Galactose metabolism in Streptococcus urinalis
Subsystem of 149016.0 (lanl/friendlyNets), a genome-scale metabolic model of Streptococcus urinalis. It holds 7 reactions and 14 genes.
The model file names no subsystems; reactions are grouped by the subsystem or pathway that their identifiers have in BiGG, VMH, KEGG or MetaCyc, so a group may be only a fragment of its pathway.

reaction | equation | compartment | EC | gene rule | PMID
rxn00575_c0: sucrose glucohydrolase | Sucrose + H2O => D-Glucose + D-Fructose | cytosol | 3.2.1.10, 3.2.1.20, 3.2.1.48 | VEF32656.1 | -
rxn06934_c0: Protein-N(pai)-phosphohistidine:sugar N(pai)-phosphotransferase | Dulcose + Protein N-pros-phosphohistidine <=> Galactitol 1-phosphate + Protein histidine | cytosol | 2.7.1.69 | VEF32718.1 or VEF32721.1 or VEF32719.1 or VEF32722.1 or VEF32723.1 | -
rxn03504_c0: N-Acetyl-D-galactosamine 6-phosphate amidohydrolase | N-Acetyl-D-galactosamine 6-phosphate + H2O <=> D-Galactosamine 6-phosphate + Acetate | cytosol | 3.5.1.25 | VEF31340.1 | -
rxn02332_c0: Lactose 6-phosphate 6-phosphogalactohydrolase | H2O + Lactose-6-phosphate => beta-D-Glucose + 6-Phospho-D-galactose | cytosol | 3.2.1.85 | VEF32029.1 | -
rxn02318_c0: D-Galactose 6-phosphate ketol-isomerase | 6-Phospho-D-galactose <=> D-Tagatose 6-phosphate | cytosol | 5.3.1.26 | VEF32034.1 or VEF32035.1 | -
rxn02314_c0: ATP:D-tagatose-6-phosphate 1-phosphotransferase | D-Tagatose 6-phosphate + ATP => D-Tagatose 1,6-biphosphate + ADP + H+ | cytosol | 2.7.1.11, 2.7.1.144, 2.7.1.56 | VEF32166.1 or VEF32040.1 or VEF32033.1 | -
rxn00787_c0: D-tagatose 1,6-bisphosphate D-glyceraldehyde-3-phosphate-lyase (glycerone-phosphate-forming) | D-Tagatose 1,6-biphosphate <=> Glycerone-phosphate + Glyceraldehyde3-phosphate | cytosol | 4.1.2.40 | VEF32032.1 | -

Genes: VEF32166.1, VEF32040.1, VEF32033.1, VEF32032.1, VEF32656.1, VEF32718.1, VEF32721.1, VEF32719.1, VEF32722.1, VEF32723.1, VEF32034.1, VEF32035.1, VEF31340.1, VEF32029.1